Sphingolipid metabolism in Salmonella enterica subsp enterica serovar Typhimurium str STm10
Subsystem of AGORA2 Salmonella enterica subsp enterica serovar Typhimurium str STm10, a genome-scale metabolic model of Salmonella enterica subsp enterica serovar Typhimurium str STm10, version 2.01. It holds 8 reactions and 6 genes.

1. N-Acetyl-D-galactosaminyl-(N-acetylneuraminyl)-D-galactosyl-D-glucosylceramide Hydrolase
   N-Acetyl-D-galactosaminyl-1,4-beta-N-acetylneuraminyl-2,3-alpha-D- galactosyl-1,4-beta-D-glucosylceramide + H2O <-> N-acetylneuraminate + GA2  (cytosol)
   Genes: WP_000871560.1 or B578_RS43295

2. (N-Acetylneuraminyl)-D-galactosyl-D-glucosylceramide hydrolase
   beta-D-Galactosyl-1,4-beta-D-glucosylceramide + N-acetylneuraminate <-> alpha-N-acetylneuraminosyl-(2->3)-beta-D-galactosyl-(1->4)-beta-D-glucosylceramide(1-) + H2O  (cytosol)
   Genes: B578_RS43295 or WP_000871560.1

3. Sialidase, Cytosol (Neu2)
   N-acetylneuraminosyl-D-galactosyl-N-acetyl-D-galactosaminyl-(N-acetylneuraminosyl)-D-galactosyl-D-glucosylceramide dianion + H2O -> N-acetylneuraminate + ganglioside GM1  (cytosol)
   Genes: B578_RS43295 or WP_000871560.1

4. Serine C-Palmitoyltransferase, EC 2.3.1.50
   H+ + Palmitoyl-CoA (n-C16:0CoA) + L-serine -> (2S)-1-hydroxy-3-oxooctadecan-2-aminium + CO2 + CoA  (cytosol)
   Genes: WP_000149714.1

5. S-Adenosyl-L-Methionine:Methylethanolamine Phosphate N-Methyltransferase, EC 2.1.1.103
   N-methylethanolaminium phosphate(1-) + S-Adenosyl-L-methionine <-> Phosphodimethylethanolamine + S-Adenosyl-L-homocysteine + 2 H+  (cytosol)
   Genes: WP_000138962.1

6. S-Adenosyl-L-Methionine:Phosphodimethylethanolamine N-Methyltransferase, EC 2.1.1.103
   Phosphodimethylethanolamine + S-Adenosyl-L-methionine <-> S-Adenosyl-L-homocysteine + choline phosphate(1-)  (cytosol)
   Genes: WP_000138962.1

7. Sphingomyelin Phosphodiesterase, EC 3.1.4.12
   H2O + sphingomyelin betaine -> choline phosphate(1-) + N-acylsphingosine + H+  (cytosol)
   Genes: B578_RS33855

8. Sphingomyelin Synthase (Homo Sapiens)
   N-acylsphingosine + Phosphatidylcholine -> diglyceride + sphingomyelin betaine  (cytosol)
   Genes: WP_000458893.1